Arnold2014_fum2_Cntl_Loopless_tpt1 (HAHerrmann/FluxSamplingCol0Fum2): tricarboxylic acid cycle, glyoxylate cycle
Organism: Arabidopsis thaliana
4 reactions and 8 genes.

- Malate + NAD+ => H+, proton + Oxaloacetate + NADH in the mitochondrion. Mal dehydrogenase (EC 1.1.1.37), encoded by mMDH1 or MDH or mMDH2. Closed in the default model.
- Acetyl-Coenzyme A + Oxaloacetate + H2O, water => H+, proton + CoA + Citrate in the mitochondrion. Cit synthase (EC 2.3.3.1), encoded by ATCS or CSY5.
- Citrate => H2O, water + cis-Aconitate in the mitochondrion. Aconitase dehydration (EC 4.2.1.3), encoded by ACO1 or ACO3 or ACO2. Closed in the default model.
- H2O, water + cis-Aconitate => Isocitrate in the mitochondrion. Aconitase hydration (EC 4.2.1.3), encoded by ACO1 or ACO3 or ACO2.

Genes: ATCS, CSY5, ACO1, ACO3, ACO2, mMDH1, MDH, mMDH2